KBase model GCF_000016565.1: Nitrogen metabolism
Organism: Ectopseudomonas mendocina ymp
5 reactions and 6 genes.
The model file names no subsystems; reactions are grouped by the subsystem or pathway that their identifiers have in BiGG, VMH, KEGG or MetaCyc, so a group may be only a fragment of its pathway.

- 3 NADH + 5 H+ + Nitrite → 2 H2O + 3 NAD + NH3 in the cytosol. ammonium-hydroxide:NADP+ oxidoreductase (EC 1.6.6.-, 1.7.1.15, 1.7.1.4), encoded by PMEN_RS10590 and PMEN_RS10595 and PMEN_RS10585.
- H+ + H2CO3 ⇌ H2O + CO2 in the cytosol. carbonate hydro-lyase (carbon-dioxide-forming) (EC 4.2.1.1), encoded by PMEN_RS18880 and PMEN_RS22555. KEGG R00132.
- NADH + 2 O2 + 2 NO ⇌ NAD + H+ + 2 Nitrate in the cytosol. nitric oxide, NAD(P)H2:oxygen oxidoreductase (EC 1.14.12.17), encoded by PMEN_RS18000. KEGG R05724.
- NADPH + 2 O2 + 2 NO ⇌ NADP + H+ + 2 Nitrate in the cytosol. nitric oxide, NADPH2:oxygen oxidoreductase (EC 1.14.12.17), encoded by PMEN_RS18000. KEGG R05725.
- 3 NADPH + 5 H+ + Nitrite → 2 H2O + 3 NADP + NH3 in the cytosol. Nitrite reductase (NAD(P)H) (EC 1.7.1.4), encoded by PMEN_RS10595 or PMEN_RS10590.

Genes: PMEN_RS10590, PMEN_RS10595, PMEN_RS10585, PMEN_RS18880, PMEN_RS22555, PMEN_RS18000